Valine, leucine and isoleucine biosynthesis in an organism or community that the file does not name
Subsystem of rc_C_griseus (natJimenez/eukaryo_methods), a genome-scale metabolic model of an organism or community that the file does not name. It holds 3 reactions and 1 gene.
The model file names no subsystems; reactions are grouped by the subsystem or pathway that their identifiers have in BiGG, VMH, KEGG or MetaCyc, so a group may be only a fragment of its pathway.

1. acetolactate synthase;(S)-2-acetolactate synthase;pyruvate:pyruvate acetaldehydetransferase (decarboxylating);alpha-acetolactate synthase, EC 2.2.1.6
   H+ + 2 pyruvate → (S)-2-acetolactate + CO2  (system)
   Genes: EGV95477.1

2. pyruvate:2-oxobutanoate acetaldehydetransferase (decarboxylating);acetohydroxybutanoate synthase;(S)-2-aceto-2-hydroxybutanoate synthase, EC 2.2.1.6
   2-oxobutanoate + H+ + pyruvate → (S)-2-aceto-2-hydroxybutanoate + CO2  (system)
   Genes: EGV95477.1

3. RXN-7800
   (2S)-2-isopropyl-3-oxosuccinate + H+ → 4-methyl-2-oxopentanoate + CO2  (system)